A KEGG organism pathway
Organism: Arthrobacter sp. UKPF54-2 (Prokaryotes > Bacteria > Actinomycetota > Arthrobacter)
Genes are placed on KEGG's reference pathway by orthology. The organism may not use every step.
Only part of this genome's gene assignments is listed here.

[Reaction sequence 1 (genes listed for only part of it)]
1) D-Glucose 1-phosphate => ADP-glucose. ATP + D-Glucose 1-phosphate <=> Diphosphate + ADP-glucose (R00948, EC 2.7.7.27). Catalysed by glucose-1-phosphate adenylyltransferase: glgC (E7Y32_13680).
2) ADP-glucose => Amylose. Reaction R02421.
3) Amylose => Starch. Reaction R02110.
4) Starch => Maltodextrin. Starch + n H2O <=> (n+1) Maltodextrin (R11261, EC 3.2.1.68). Catalysed by isoamylase: glgX (E7Y32_09540).
5) Maltodextrin <=> 1-alpha-D-[(1->4)-alpha-D-Glucosyl](n-1)-alpha-D-glucopyranoside (R01824, EC 5.4.99.15). Catalysed by (1->4)-alpha-D-glucan 1-alpha-D-glucosylmutase: treY (E7Y32_09545).
6) 1-alpha-D-[(1->4)-alpha-D-Glucosyl](n-1)-alpha-D-glucopyranoside => alpha,alpha-Trehalose. 1-alpha-D-[(1->4)-alpha-D-Glucosyl](n-1)-alpha-D-glucopyranoside + H2O <=> alpha,alpha-Trehalose + Maltodextrin (R11256, EC 3.2.1.141). Catalysed by maltooligosyltrehalose trehalohydrolase: treZ (E7Y32_09550).

[Further reactions]
  D-Glucose 1-phosphate => UDP-glucose. UTP + D-Glucose 1-phosphate <=> Diphosphate + UDP-glucose (R00289, EC 2.7.7.9). Catalysed by UTP--glucose-1-phosphate uridylyltransferase: galU (E7Y32_08440), galU (E7Y32_09730).
  Starch => D-Glucose 1-phosphate. Starch + Orthophosphate <=> Amylose + D-Glucose 1-phosphate (R02111, EC 2.4.1.1). Catalysed by 4-alpha-glucanotransferase: malQ (E7Y32_13620); glycogen debranching enzyme: glgX (E7Y32_02695).
  alpha,alpha-Trehalose => D-Glucose + beta-D-Glucose 1-phosphate. alpha,alpha-Trehalose + Orthophosphate <=> D-Glucose + beta-D-Glucose 1-phosphate (R02727, EC 2.4.1.64). Catalysed by alpha,alpha-trehalose phosphorylase: E7Y32_04290.
  D-Glucose 6-phosphate <=> D-Fructose 6-phosphate (R00771, EC 5.3.1.9). Catalysed by glucose-6-phosphate isomerase: E7Y32_13905.
  alpha,alpha'-Trehalose 6-phosphate => alpha,alpha-Trehalose. alpha,alpha'-Trehalose 6-phosphate + H2O <=> alpha,alpha-Trehalose + Orthophosphate (R02778, EC 3.1.3.12). Catalysed by trehalose 6-phosphate phosphatase: otsB (E7Y32_02590).
  D-Glucose 1-phosphate + ADP-glucose => alpha-Maltose 1-phosphate. ADP-glucose + D-Glucose 1-phosphate <=> ADP + alpha-Maltose 1-phosphate (R11530, EC 2.4.1.342). Catalysed by alpha-maltose-1-phosphate synthase: glgA (E7Y32_13675).
  6-Phospho-beta-D-glucosyl-(1,4)-D-glucose => D-Glucose 6-phosphate + D-Glucose. 6-Phospho-beta-D-glucosyl-(1,4)-D-glucose + H2O <=> D-Glucose + D-Glucose 6-phosphate (R00839, EC 3.2.1.86). Catalysed by 6-phospho-beta-glucosidase: E7Y32_09585.
  Starch <=> Dextrin + Maltose (R02112, EC 3.2.1.1). Catalysed by maltose alpha-D-glucosyltransferase / alpha-amylase: treS (E7Y32_02670).
  Maltose => D-Glucose. Maltose + H2O <=> 2 D-Glucose (R00028, EC 3.2.1.20). Catalysed by alpha-glucosidase: E7Y32_02615, E7Y32_02635.
  Maltose <=> alpha,alpha-Trehalose (R01557, EC 5.4.99.16). Catalysed by maltose alpha-D-glucosyltransferase / alpha-amylase: treS.
  Maltose => D-Glucose + Amylose. Amylose + n D-Glucose <=> n Maltose (R05196, EC 2.4.1.25). Catalysed by 4-alpha-glucanotransferase: malQ.
  Maltodextrin => Maltose. Maltodextrin + H2O <=> Maltose (R11262, EC 3.2.1.1). Catalysed by maltose alpha-D-glucosyltransferase / alpha-amylase: treS.
  Sucrose => D-Glucose + D-Fructose. Sucrose + H2O <=> D-Fructose + D-Glucose (R00801, EC 3.2.1.20, 3.2.1.26). Catalysed by alpha-glucosidase: E7Y32_02615, E7Y32_02635; beta-fructofuranosidase: E7Y32_08545.
  D-Fructose => D-Fructose 6-phosphate. ATP + D-Fructose <=> ADP + D-Fructose 6-phosphate (R00760, EC 2.7.1.4). Catalysed by fructokinase: E7Y32_05035.
  Sucrose 6-phosphate => D-Fructose + D-Glucose 6-phosphate. Sucrose 6-phosphate + H2O <=> D-Fructose + D-Glucose 6-phosphate (R03921, EC 3.2.1.26). Catalysed by beta-fructofuranosidase: E7Y32_08545.

Name of this pathway: Starch and sucrose metabolism - Arthrobacter sp. UKPF54-2
KEGG pathway artu00500
Class: Metabolism > Carbohydrate metabolism

[Modules complete in this genome]
  Glycogen degradation, glycogen => glucose-6P (M00855)
